A KEGG organism pathway
Organism: Rhinolophus hipposideros (lesser horseshoe bat) (Eukaryotes > Animals > Mammals > Chiroptera)
Genes are placed on KEGG's reference pathway by orthology. The organism may not use every step.
Only part of this genome's gene assignments is listed here. (part 6 of 6)

Further reactions:
* Procollagen 5-hydroxy-L-lysine <=> 5-(D-Galactosyloxy)-L-lysine-procollagen. UDP-alpha-D-galactose + Procollagen 5-hydroxy-L-lysine <=> UDP + 5-(D-Galactosyloxy)-L-lysine-procollagen (R03380, EC 2.4.1.50). Catalysed by collagen beta-1,O-galactosyltransferase: COLGALT2 (308487946), COLGALT1 (308509317); lysyl hydroxylase/galactosyltransferase/glucosyltransferase: PLOD3.
* 1-(1-Alkenyl)-sn-glycero-3-phosphoethanolamine <=> sn-Glycero-3-phosphoethanolamine. 1-(1-Alkenyl)-sn-glycero-3-phosphoethanolamine + H2O <=> Aldehyde + sn-Glycero-3-phosphoethanolamine (R03415, EC 3.3.2.2). Catalysed by alkenylglycerophosphocholine hydrolase: TMEM86B (308489409), TMEM86A (308503744).
* N6,N6,N6-Trimethyl-L-lysine <=> (3S)-3-Hydroxy-N6,N6,N6-trimethyl-L-lysine. N6,N6,N6-Trimethyl-L-lysine + 2-Oxoglutarate + Oxygen <=> (3S)-3-Hydroxy-N6,N6,N6-trimethyl-L-lysine + Succinate + CO2 (R03451, EC 1.14.11.8). Catalysed by trimethyllysine dioxygenase: TMLHE (308494306).
* 1D-myo-Inositol 3,4,5,6-tetrakisphosphate <=> 1D-myo-Inositol 1,3,4,5,6-pentakisphosphate. ATP + 1D-myo-Inositol 3,4,5,6-tetrakisphosphate <=> ADP + 1D-myo-Inositol 1,3,4,5,6-pentakisphosphate (R03479, EC 2.7.1.134). Catalysed by inositol-1,3,4-trisphosphate 5/6-kinase / inositol-tetrakisphosphate 1-kinase: ITPK1.
* Carbamate <=> Carbamoyl phosphate. ATP + Carbamate <=> ADP + Carbamoyl phosphate (R01395, EC 6.3.5.5). Catalysed by carbamoyl-phosphate synthase / aspartate carbamoyltransferase / dihydroorotase: CAD.
* L-Selenocysteine <=> L-Alanine + Hydrogen selenide. L-Selenocysteine + Reduced acceptor <=> Hydrogen selenide + L-Alanine + Acceptor (R03599, EC 4.4.1.16). Catalysed by selenocysteine lyase: SCLY (308498484).
* Hydrogen selenide <=> Selenophosphoric acid. ATP + Hydrogen selenide + H2O <=> AMP + Selenophosphoric acid + Orthophosphate (R03595, EC 2.7.9.3). Catalysed by selenide, water dikinase: SEPHS2 (308493731), SEPHS1 (308502075).
* Selenophosphoric acid <=> L-Selenocysteinyl-tRNA(Sec). O-Phosphoseryl-tRNA(Sec) + Selenophosphoric acid + H2O <=> L-Selenocysteinyl-tRNA(Sec) + 2 Orthophosphate (R08224, EC 2.9.1.2). Catalysed by O-phospho-L-seryl-tRNASec:L-selenocysteinyl-tRNA synthase: SEPSECS (308502255).
* (9Z,11E)-(13S)-13-Hydroperoxyoctadeca-9,11-dienoic acid <=> Linoleate. Linoleate + Oxygen <=> (9Z,11E)-(13S)-13-Hydroperoxyoctadeca-9,11-dienoic acid (R03626, EC 1.13.11.33). Catalysed by arachidonate 15-lipoxygenase: ALOX15 (308488732).
* Linoleate <=> Phosphatidylcholine. Phosphatidylcholine + H2O <=> 1-Acyl-sn-glycero-3-phosphocholine + Linoleate (R07064, EC 3.1.1.4). Catalysed by secretory phospholipase A2: PLA2G12A, PLA2G1B, PLA2G3, PLA2G10, PLA2G2C, PLA2G2D, PLA2G5, PLA2G2E, PLA2G2A, PLA2G12B; phospholipase B1, membrane-associated: PLB1; cytosolic phospholipase A2: PLA2G4A, PLA2G4F, PLA2G4E, PLA2G4D; calcium-independent phospholipase A2: PLA2G6.
* Glutaminyl-tRNA <=> L-Glutamine. ATP + L-Glutamine + tRNA(Gln) <=> AMP + Diphosphate + Glutaminyl-tRNA (R03652, EC 6.1.1.18). Catalysed by glutaminyl-tRNA synthetase: QARS1 (308507595).
* L-Dopachrome <=> 5,6-Dihydroxyindole-2-carboxylate (R03673, EC 5.3.3.12). Catalysed by dopachrome tautomerase: DCT (308496646).
* 5,6-Dihydroxyindole-2-carboxylate <=> 5,6-Indolequinone-2-carboxylic acid. 2 5,6-Dihydroxyindole-2-carboxylate + Oxygen <=> 2 5,6-Indolequinone-2-carboxylic acid + 2 H2O (R08965, EC 1.14.18.-). Catalysed by tyrosinase-related protein 1: TYRP1 (308505097).
* Aminoacetone <=> Methylglyoxal. Aminoacetone + H2O + Oxygen <=> Methylglyoxal + Ammonia + Hydrogen peroxide (R02529, EC 1.4.3.21). Catalysed by primary-amine oxidase: AOC2, AOC3, LOC308488741.
* Tryparedoxin <=> Tryparedoxin disulfide. 2'-Deoxyribonucleoside diphosphate + Tryparedoxin disulfide + H2O <=> Ribonucleoside diphosphate + Tryparedoxin (R08363, EC 1.17.4.1). Catalysed by ribonucleoside-diphosphate reductase subunit M2: RRM2, RRM2B.
* Protein lysine <=> Protein N6-methyl-L-lysine. Protein lysine + S-Adenosyl-L-methionine <=> Protein N6-methyl-L-lysine + S-Adenosyl-L-homocysteine (R03875, EC 2.1.1.354, 2.1.1.355, 2.1.1.357, 2.1.1.360, 2.1.1.364, 2.1.1.367). Catalysed by [histone H3]-lysine4 N-trimethyltransferase MLL1: KMT2A (308503553); [histone H3]-lysine4 N-trimethyltransferase MLL5: KMT2E (308510548); [histone H3]-lysine4 N-trimethyltransferase SETD1: SETD1B (308492151), SETD1A (308493480); [histone H3]-lysine79 N-trimethyltransferase: DOT1L (308508986); [histone H3]-lysine4 N-methyltransferase: SETD7 (308509552); [histone H3]-lysine9 N-trimethyltransferase PRDM2: PRDM2 (308501176); [histone H3]-lysine4 N-trimethyltransferase MLL4: KMT2B (308490462); [histone H3]-lysine36 N-dimethyltransferase NSD1: NSD1 (308492035); [histone H3]-lysine9 N-methyltransferase: PRDM16 (308501197).
* Protein N6-methyl-L-lysine <=> Protein N6,N6-dimethyl-L-lysine. S-Adenosyl-L-methionine + Protein N6-methyl-L-lysine <=> S-Adenosyl-L-homocysteine + Protein N6,N6-dimethyl-L-lysine (R04866, EC 2.1.1.354, 2.1.1.355, 2.1.1.357, 2.1.1.360). Catalysed by [histone H3]-lysine4 N-trimethyltransferase MLL1: KMT2A; [histone H3]-lysine4 N-trimethyltransferase MLL5: KMT2E; [histone H3]-lysine4 N-trimethyltransferase SETD1: SETD1B, SETD1A; [histone H3]-lysine79 N-trimethyltransferase: DOT1L; [histone H3]-lysine9 N-trimethyltransferase PRDM2: PRDM2; [histone H3]-lysine4 N-trimethyltransferase MLL4: KMT2B; [histone H3]-lysine36 N-dimethyltransferase NSD1: NSD1.
* Protein N6,N6-dimethyl-L-lysine <=> Protein N6,N6,N6-trimethyl-L-lysine. S-Adenosyl-L-methionine + Protein N6,N6-dimethyl-L-lysine <=> S-Adenosyl-L-homocysteine + Protein N6,N6,N6-trimethyl-L-lysine (R04867, EC 2.1.1.354, 2.1.1.355, 2.1.1.360). Catalysed by [histone H3]-lysine4 N-trimethyltransferase MLL1: KMT2A; [histone H3]-lysine4 N-trimethyltransferase MLL5: KMT2E; [histone H3]-lysine4 N-trimethyltransferase SETD1: SETD1B, SETD1A; [histone H3]-lysine79 N-trimethyltransferase: DOT1L; [histone H3]-lysine9 N-trimethyltransferase PRDM2: PRDM2; [histone H3]-lysine4 N-trimethyltransferase MLL4: KMT2B; [histone H3]-lysine36 N-dimethyltransferase NSD1: NSD1.
* Glutaminyl-tRNA <=> L-Glutamyl-tRNA(Gln). Glutaminyl-tRNA + L-Glutamate + Orthophosphate + ADP <=> L-Glutamyl-tRNA(Gln) + L-Glutamine + ATP + H2O (R03905, EC 6.3.5.7). Catalysed by aspartyl-tRNA(Asn)/glutamyl-tRNA(Gln) amidotransferase subunit B: GATB (308509090).
* Chondroitin <=> Dermatan (R04104, EC 5.1.3.19). Catalysed by chondroitin-glucuronate 5-epimerase: DSE (308496328), DSEL (308509992).
* 3-Hydroxyisovaleryl-CoA <=> 3-Methylcrotonyl-CoA. 3-Hydroxyisovaleryl-CoA <=> 3-Methylcrotonyl-CoA + H2O (R04137, EC 4.2.1.17). Catalysed by enoyl-CoA hydratase: ECHS1; enoyl-CoA hydratase / 3-hydroxyacyl-CoA dehydrogenase / 3,2-trans-enoyl-CoA isomerase: EHHADH; enoyl-CoA hydratase / long-chain 3-hydroxyacyl-CoA dehydrogenase: HADHA.
* 2-Acyl-1-alkyl-sn-glycero-3-phosphate <=> 1-Alkyl-2-acylglycerol. 2-Acyl-1-alkyl-sn-glycero-3-phosphate + H2O <=> 1-Alkyl-2-acylglycerol + Orthophosphate (R04162, EC 3.1.3.4). Catalysed by phospholipid phosphatase: PLPP1, PLPP3, PLPP2.
* alpha-D-Galactosyl-(1->4)-beta-D-galactosyl-(1->4)-beta-D-glucosyl-(1<->1)-ceramide <=> Lactosylceramide. alpha-D-Galactosyl-(1->4)-beta-D-galactosyl-(1->4)-beta-D-glucosyl-(1<->1)-ceramide + H2O <=> D-Galactose + Lactosylceramide (R03618, EC 3.2.1.22). Catalysed by alpha-galactosidase: GLA.
* (2S,3S)-3-Hydroxy-2-methylbutanoyl-CoA <=> 2-Methylacetoacetyl-CoA. (2S,3S)-3-Hydroxy-2-methylbutanoyl-CoA + NAD+ <=> 2-Methylacetoacetyl-CoA + NADH + H+ (R04203, EC 1.1.1.35). Catalysed by enoyl-CoA hydratase / 3-hydroxyacyl-CoA dehydrogenase / 3,2-trans-enoyl-CoA isomerase: EHHADH.
* (2S,3S)-3-Hydroxy-2-methylbutanoyl-CoA <=> 2-Methylbut-2-enoyl-CoA. (2S,3S)-3-Hydroxy-2-methylbutanoyl-CoA <=> 2-Methylbut-2-enoyl-CoA + H2O (R04204, EC 4.2.1.17). Catalysed by enoyl-CoA hydratase: ECHS1; enoyl-CoA hydratase / 3-hydroxyacyl-CoA dehydrogenase / 3,2-trans-enoyl-CoA isomerase: EHHADH; enoyl-CoA hydratase / long-chain 3-hydroxyacyl-CoA dehydrogenase: HADHA.
* 2-Methylbut-2-enoyl-CoA <=> (S)-2-Methylbutanoyl-CoA. (S)-2-Methylbutanoyl-CoA + Acceptor <=> 2-Methylbut-2-enoyl-CoA + Reduced acceptor (R03172, EC 1.3.8.7). Catalysed by acyl-CoA dehydrogenase: ACADM.
* 2-Aminoethylphosphonate <=> CMP-2-aminoethylphosphonate. CTP + 2-Aminoethylphosphonate <=> Diphosphate + CMP-2-aminoethylphosphonate (R04247, EC 2.7.7.14). Catalysed by ethanolamine-phosphate cytidylyltransferase: PCYT2.
* 1-(1-Alkenyl)-sn-glycero-3-phosphoethanolamine <=> O-1-Alk-1-enyl-2-acyl-sn-glycero-3-phosphoethanolamine. Acyl-CoA + 1-(1-Alkenyl)-sn-glycero-3-phosphoethanolamine <=> CoA + O-1-Alk-1-enyl-2-acyl-sn-glycero-3-phosphoethanolamine (R04413, EC 2.3.1.121). Catalysed by lysophospholipid acyltransferase: LPCAT4.
* O-1-Alk-1-enyl-2-acyl-sn-glycero-3-phosphoethanolamine <=> 2-Acyl-1-(1-alkenyl)-sn-glycero-3-phosphate. O-1-Alk-1-enyl-2-acyl-sn-glycero-3-phosphoethanolamine + H2O <=> 2-Acyl-1-(1-alkenyl)-sn-glycero-3-phosphate + Ethanolamine (R07385, EC 3.1.4.4). Catalysed by phospholipase D1/2: PLD2, PLD1; phospholipase D3/4: PLD3, PLD4.
* Phosphatidylinositol-3,4,5-trisphosphate <=> 1-Phosphatidyl-D-myo-inositol 4,5-bisphosphate. Phosphatidylinositol-3,4,5-trisphosphate + H2O <=> 1-Phosphatidyl-D-myo-inositol 4,5-bisphosphate + Orthophosphate (R04513, EC 3.1.3.67). Catalysed by phosphatidylinositol-3,4,5-trisphosphate 3-phosphatase and dual-specificity protein phosphatase PTEN: PTEN.
* Phosphatidylinositol-3,4,5-trisphosphate <=> 1-Phosphatidyl-D-myo-inositol 4,5-bisphosphate. ATP + 1-Phosphatidyl-D-myo-inositol 4,5-bisphosphate <=> ADP + Phosphatidylinositol-3,4,5-trisphosphate (R04545, EC 2.7.1.153). Catalysed by phosphatidylinositol-4,5-bisphosphate 3-kinase catalytic subunit alpha/beta/delta: PIK3CA (308489018), PIK3CD (308501275), PIK3CB (308507213); phosphatidylinositol-4,5-bisphosphate 3-kinase catalytic subunit gamma: PIK3CG (308510311).
* D-Galactosyl-N-acetyl-D-galactosaminyl-(N-acetylneuraminyl)-D-galactosyl-D-glucosylceramide <=> N-Acetyl-D-galactosaminyl-(N-acetylneuraminyl)-D-galactosyl-D-glucosylceramide. D-Galactosyl-N-acetyl-D-galactosaminyl-(N-acetylneuraminyl)-D-galactosyl-D-glucosylceramide + H2O <=> N-Acetyl-D-galactosaminyl-(N-acetylneuraminyl)-D-galactosyl-D-glucosylceramide + D-Galactose (R04633, EC 3.2.1.23). Catalysed by beta-galactosidase: GLB1.
* GM3 <=> Lactosylceramide. Lactosylceramide + N-Acetylneuraminate <=> GM3 + H2O (R03491, EC 3.2.1.18). Catalysed by sialidase-2/3/4: NEU4, NEU2, NEU3.
* 5-Hydroxyindoleacetaldehyde <=> 5-Hydroxyindoleacetate. 5-Hydroxyindoleacetaldehyde + NAD+ + H2O <=> 5-Hydroxyindoleacetate + H+ + NADH (R04903, EC 1.2.1.3). Catalysed by aldehyde dehydrogenase family 9 member A1: ALDH9A1.
* 5-Hydroxyindoleacetaldehyde <=> 5-Hydroxyindoleacetate. 5-Hydroxyindoleacetaldehyde + Oxygen + H2O <=> 5-Hydroxyindoleacetate + Hydrogen peroxide (R04904, EC 1.2.3.1). Catalysed by aldehyde oxidase: LOC308498560, LOC308498561, LOC308498977, LOC308498978.
* Se-Methyl-L-selenocysteine <=> Methaneselenol. Se-Methyl-L-selenocysteine + H2O <=> Pyruvate + Ammonia + Methaneselenol (R09366, EC 4.4.1.13). Catalysed by kynurenine---oxoglutarate transaminase / cysteine-S-conjugate beta-lyase / glutamine---phenylpyruvate transaminase: KYAT3, KYAT1.
* L-Selenocystathionine <=> Selenohomocysteine. L-Selenocystathionine + H2O <=> Selenohomocysteine + Ammonia + Pyruvate (R04941, EC 4.4.1.13). Catalysed by kynurenine---oxoglutarate transaminase / cysteine-S-conjugate beta-lyase / glutamine---phenylpyruvate transaminase: KYAT3, KYAT1.
* GA1 <=> GA2. GA1 + H2O <=> GA2 + D-Galactose (R05112, EC 3.2.1.23). Catalysed by beta-galactosidase: GLB1.
* GD1a <=> GM1b. CMP-N-acetylneuraminate + GM1b <=> CMP + GD1a (R05959, EC 2.4.3.7). Catalysed by N-acetylgalactosaminide alpha-2,6-sialyltransferase (sialyltransferase 7D): ST6GALNAC4.
* Globo-H <=> Galactosylgloboside. GDP-L-fucose + Galactosylgloboside <=> GDP + Globo-H (R05968, EC 2.4.1.69). Catalysed by galactoside 2-L-fucosyltransferase 1/2: FUT1, FUT2.
* Type IA glycolipid <=> IV2Fuc-Lc4Cer. UDP-N-acetyl-D-galactosamine + IV2Fuc-Lc4Cer <=> UDP + Type IA glycolipid (R06167, EC 2.4.1.40). Catalysed by histo-blood group ABO system transferase: ABO.
* Type II A antigen <=> IV2Fuc-nLc4Cer. UDP-N-acetyl-D-galactosamine + IV2Fuc-nLc4Cer <=> UDP + Type II A antigen (R06187, EC 2.4.1.40). Catalysed by histo-blood group ABO system transferase: ABO.
* Gal-TypeIIA glycolipid <=> Type IIIH glycolipid. GDP-L-fucose + Gal-TypeIIA glycolipid <=> GDP + Type IIIH glycolipid (R06031, EC 2.4.1.69). Catalysed by galactoside 2-L-fucosyltransferase 1/2: FUT1, FUT2.
* Type IIIH glycolipid <=> Type IIIA glycolipid. UDP-N-acetyl-D-galactosamine + Type IIIH glycolipid <=> UDP + Type IIIA glycolipid (R06197, EC 2.4.1.40). Catalysed by histo-blood group ABO system transferase: ABO.
* 20-HETE <=> Arachidonate. Arachidonate + [Reduced NADPH---hemoprotein reductase] + Oxygen <=> 20-HETE + [Oxidized NADPH---hemoprotein reductase] + H2O (R07041, EC 1.14.14.80). Catalysed by long-chain fatty acid omega-monooxygenase: CYP2U1 (308500795).
* 11H-14,15-EETA <=> 15(S)-HPETE. 15(S)-HPETE <=> 11H-14,15-EETA (R07043, EC 1.14.14.1). Catalysed by cytochrome P450 family 2 subfamily C: LOC308508003, LOC308508158; cytochrome P450 family 2 subfamily J: CYP2J2.
* 15(S)-HPETE <=> Arachidonate. Arachidonate + Oxygen <=> 15(S)-HPETE (R01593, EC 1.13.11.33). Catalysed by arachidonate 15-lipoxygenase: ALOX15.
* 15(S)-HPETE <=> 15H-11,12-EETA (R07042, EC 1.14.14.1). Catalysed by cytochrome P450 family 2 subfamily C: LOC308508003, LOC308508158; cytochrome P450 family 2 subfamily J: CYP2J2.
* 15H-11,12-EETA <=> 11,12,15-THETA. 15H-11,12-EETA + H2O <=> 11,12,15-THETA (R07044, EC 1.14.14.1). Catalysed by cytochrome P450 family 2 subfamily J: CYP2J2.
* 11H-14,15-EETA <=> 11,14,15-THETA. 11H-14,15-EETA + H2O <=> 11,14,15-THETA (R07045, EC 1.14.14.1). Catalysed by cytochrome P450 family 2 subfamily J: CYP2J2.
* 19(S)-HETE <=> Arachidonate. Arachidonate + [Reduced NADPH---hemoprotein reductase] + Oxygen <=> 19(S)-HETE + [Oxidized NADPH---hemoprotein reductase] + H2O (R07046, EC 1.14.14.1, 1.14.14.80). Catalysed by cytochrome P450 family 2 subfamily J: CYP2J2; long-chain fatty acid omega-monooxygenase: CYP2U1.
* 9(10)-EpOME <=> Linoleate. Linoleate + Oxygen + NADPH + H+ <=> 9(10)-EpOME + NADP+ + H2O (R07055, EC 1.14.14.1). Catalysed by cytochrome P450 family 1 subfamily A2: CYP1A2; cytochrome P450 family 2 subfamily C: LOC308508003, LOC308508158; cytochrome P450 family 2 subfamily J: CYP2J2.
* 12(13)-EpOME <=> Linoleate. Linoleate + Oxygen + NADPH + H+ <=> 12(13)-EpOME + NADP+ + H2O (R07056, EC 1.14.14.1). Catalysed by cytochrome P450 family 1 subfamily A2: CYP1A2; cytochrome P450 family 2 subfamily C: LOC308508003, LOC308508158; cytochrome P450 family 2 subfamily J: CYP2J2.
* 1-(1-Alkenyl)-sn-glycero-3-phosphoethanolamine <=> O-1-Alk-1-enyl-2-acyl-sn-glycero-3-phosphoethanolamine. O-1-Alk-1-enyl-2-acyl-sn-glycero-3-phosphoethanolamine + H2O <=> 1-(1-Alkenyl)-sn-glycero-3-phosphoethanolamine + Carboxylate (R07379, EC 3.1.1.4). Catalysed by secretory phospholipase A2: PLA2G12A, PLA2G1B, PLA2G3, PLA2G10, PLA2G2C, PLA2G2D, PLA2G5, PLA2G2E, PLA2G2A, PLA2G12B; phospholipase B1, membrane-associated: PLB1; cytosolic phospholipase A2: PLA2G4A, PLA2G4F, PLA2G4E, PLA2G4D; calcium-independent phospholipase A2: PLA2G6.
* 1-(1-Alkenyl)-sn-glycero-3-phosphoethanolamine <=> 1-(1-Alkenyl)-sn-glycerol. 1-(1-Alkenyl)-sn-glycero-3-phosphoethanolamine + H2O <=> 1-(1-Alkenyl)-sn-glycerol + Ethanolamine phosphate (R07380, EC 3.1.4.-). Catalysed by ectonucleotide pyrophosphatase/phosphodiesterase family member 6: ENPP6 (308496787).
* 1-(1-Alkenyl)-sn-glycero-3-phosphoethanolamine <=> 1-(1-Alkenyl)-sn-glycero-3-phosphate. 1-(1-Alkenyl)-sn-glycero-3-phosphoethanolamine + H2O <=> 1-(1-Alkenyl)-sn-glycero-3-phosphate + Ethanolamine (R07388, EC 3.1.4.39). Catalysed by ectonucleotide pyrophosphatase/phosphodiesterase family member 2: ENPP2 (308506904); lysophospholipase D: GDPD1 (308488125).
* (R)-Lipoate <=> Lipoyl-AMP. ATP + (R)-Lipoate <=> Diphosphate + Lipoyl-AMP (R07770, EC 6.3.1.20). Catalysed by medium-chain acyl-CoA ligase / lipoate-activating enzyme: LOC308493492.
* 9-cis-Retinal <=> 9-cis-Retinoic acid. 9-cis-Retinal + Oxygen + H2O <=> 9-cis-Retinoic acid + Hydrogen peroxide (R08384, EC 1.2.3.1). Catalysed by aldehyde oxidase: LOC308498560, LOC308498561, LOC308498977, LOC308498978.
* 9-cis-Retinal <=> 9-cis-Retinoic acid. 9-cis-Retinal + NAD+ + H2O <=> 9-cis-Retinoic acid + NADH + H+ (R08385, EC 1.2.1.36). Catalysed by retinal dehydrogenase: ALDH1A3, ALDH1A2, ALDH1A1.
* Links Long-chain acyl-CoA and CoA. Long-chain acyl-CoA + H2O <=> Long-chain fatty acid + CoA (R09450, EC 3.1.2.2). Catalysed by acyl-coenzyme A thioesterase THEM4: THEM4 (308510732); acyl-coenzyme A thioesterase 7: ACOT7.
* Phosphatidylinositol-3,4,5-trisphosphate <=> 1-Phosphatidyl-1D-myo-inositol 3,4-bisphosphate. Phosphatidylinositol-3,4,5-trisphosphate + H2O <=> 1-Phosphatidyl-1D-myo-inositol 3,4-bisphosphate + Orthophosphate (R09827, EC 3.1.3.36, 3.1.3.86). Catalysed by phosphatidylinositol-3,4,5-trisphosphate 5-phosphatase 2: INPPL1 (308504455); inositol polyphosphate 5-phosphatase INPP5E: INPP5E; synaptojanin: SYNJ2, SYNJ1.
* Leukotriene C4 <=> Leukotriene D4. Leukotriene C4 + H2O <=> Leukotriene D4 + L-Glutamate (R09875, EC 3.4.19.14). Catalysed by gamma-glutamyltranspeptidase / glutathione hydrolase / leukotriene-C4 hydrolase: GGT5, GGT1.
* N-Acetylaspartylglutamylglutamate <=> N-Acetylaspartylglutamate. N-Acetylaspartylglutamylglutamate + H2O <=> N-Acetylaspartylglutamate + L-Glutamate (R10688, EC 3.4.17.21). Catalysed by glutamate carboxypeptidase II (folate hydrolase 1): FOLH1 (308504035).
* N-Acetylaspartylglutamate <=> N-Acetyl-L-aspartate. ATP + N-Acetyl-L-aspartate + L-Glutamate <=> ADP + Orthophosphate + N-Acetylaspartylglutamate (R10678, EC 6.3.2.41, 6.3.2.42). Catalysed by N-acetylaspartylglutamate/N-acetylaspartylglutamylglutamate synthase: RIMKLA (308501266).
* N-Acetylaspartylglutamate <=> N-Acetyl-L-aspartate. N-Acetylaspartylglutamate + H2O <=> N-Acetyl-L-aspartate + L-Glutamate (R10687, EC 3.4.17.21). Catalysed by glutamate carboxypeptidase II (folate hydrolase 1): FOLH1.
* N-Acetylaspartylglutamylglutamate <=> N-Acetylaspartylglutamate. ATP + N-Acetylaspartylglutamate + L-Glutamate <=> ADP + Orthophosphate + N-Acetylaspartylglutamylglutamate (R10693, EC 6.3.2.42). Catalysed by N-acetylaspartylglutamate/N-acetylaspartylglutamylglutamate synthase: RIMKLA.
* 1-Phosphatidyl-1D-myo-inositol 3,5-bisphosphate <=> 1-Phosphatidyl-1D-myo-inositol 5-phosphate. 1-Phosphatidyl-1D-myo-inositol 3,5-bisphosphate + H2O <=> 1-Phosphatidyl-1D-myo-inositol 5-phosphate + Orthophosphate (R10928, EC 3.1.3.95). Catalysed by myotubularin-related protein 1/2: MTMR1 (308494313), MTMR2 (308502981); myotubularin-related protein 3/4: MTMR4 (308488190), MTMR3 (308492509); myotubularin-related protein 14: MTMR14 (308507397).
* 1-Phosphatidyl-1D-myo-inositol 5-phosphate <=> 1-Phosphatidyl-D-myo-inositol 4,5-bisphosphate. ATP + 1-Phosphatidyl-1D-myo-inositol 5-phosphate <=> ADP + 1-Phosphatidyl-D-myo-inositol 4,5-bisphosphate (R05803, EC 2.7.1.149). Catalysed by 1-phosphatidylinositol-5-phosphate 4-kinase: PIP4K2B (308488207), LOC308496934 (308496934), PIP4K2A (308500491), PIP4K2C (308502250).
* (S)-2-Aminobutanoate <=> gamma-L-Glutamyl-L-2-aminobutyrate. ATP + L-Glutamate + (S)-2-Aminobutanoate <=> ADP + Orthophosphate + gamma-L-Glutamyl-L-2-aminobutyrate (R10993, EC 6.3.2.2). Catalysed by glutamate---cysteine ligase catalytic subunit: GCLC.
* Isomaltose <=> D-Glucose. Isomaltose + H2O <=> alpha-D-Glucose + D-Glucose (R01718, EC 3.2.1.10). Catalysed by sucrase-isomaltase: SI.
* 1-Phosphatidyl-1D-myo-inositol 3,5-bisphosphate <=> 1-Phosphatidyl-1D-myo-inositol 3-phosphate. 1-Phosphatidyl-1D-myo-inositol 3,5-bisphosphate + H2O <=> 1-Phosphatidyl-1D-myo-inositol 3-phosphate + Orthophosphate (R12124, EC 3.1.3.-). Catalysed by phosphatidylinositol 3,5-bisphosphate 5-phosphatase: FIG4 (308492213).
* Polyprenol <=> Dolichol. Dolichol + NADP+ <=> Polyprenol + NADPH + H+ (R12299, EC 1.3.1.94). Catalysed by 3-oxo-5-alpha-steroid 4-dehydrogenase 3 / polyprenol reductase: SRD5A3.
* Dolichal <=> ditrans,polycis-Polyprenal. Dolichal + NADP+ <=> ditrans,polycis-Polyprenal + NADPH + H+ (R13444, EC 1.3.1.94). Catalysed by 3-oxo-5-alpha-steroid 4-dehydrogenase 3 / polyprenol reductase: SRD5A3.
* C22966 <=> C22967. C22966 + H2O <=> C22967 + Unsaturated fatty acid (R13395, EC 3.1.1.-). Catalysed by post-GPI attachment to proteins factor 3: PGAP3.
* Sialyl-3-paragloboside <=> IV4GalNAcb-SPG ganglioside. Sialyl-3-paragloboside + UDP-N-acetyl-D-galactosamine <=> IV4GalNAcb-SPG ganglioside + UDP (R13169, EC 2.4.1.165). Catalysed by beta-1,4-N-acetylgalactosaminyltransferase 2: B4GALNT2 (308488481).
* Globo-H <=> Globo-A. Globo-H + UDP-N-acetyl-D-galactosamine <=> Globo-A + UDP (R13171, EC 2.4.1.40). Catalysed by histo-blood group ABO system transferase: ABO.
* Globo-H <=> Globo-B. Globo-H + UDP-D-galactose <=> Globo-B + UDP (R13172, EC 2.4.1.37). Catalysed by histo-blood group ABO system transferase: ABO.
* (GlcN)1 (Man)3 (EtN)2 (P)2 (protein)1 (Ino-P)1 <=> (GalNAc)1 (GlcN)1 (Man)3 (EtN)2 (P)2 (protein)1 (Ino-P)1. UDP-N-acetyl-D-galactosamine + G13046 <=> UDP + G13350 (R13390). Catalysed by post-GPI attachment to proteins factor 4: PGAP4 (308505262).
* (GalNAc)1 (GlcN)1 (Man)3 (EtN)2 (P)2 (protein)1 (Ino-P)1 <=> (Gal)1 (GalNAc)1 (GlcN)1 (Man)3 (EtN)2 (P)2 (protein)1 (Ino-P)1. UDP-D-galactose + G13350 <=> UDP + G13351 (R13391, EC 2.4.1.62). Catalysed by ganglioside galactosyltransferase: B3GALT4.
* Acyl-[acyl-carrier protein] + Malonyl-[acyl-carrier protein] <=> 3-Oxoacyl-[acyl-carrier protein] + CO2 + Acyl-carrier protein (R02768, EC 2.3.1.179). Catalysed by 3-oxoacyl-[acyl-carrier-protein] synthase II: OXSM.

Other genes on the map:
* UQCRC2 (308493821): ubiquinol-cytochrome c reductase core subunit 2 [K00415]
* UQCRH (308501427): ubiquinol-cytochrome c reductase subunit 6 [K00416]
* UQCRQ (308491396): ubiquinol-cytochrome c reductase subunit 8 [K00418]
* UQCR10 (308492454): ubiquinol-cytochrome c reductase subunit 9 [K00419]
* SCD5 (308501309): stearoyl-CoA desaturase (Delta-9 desaturase) [K00507; EC 1.14.19.1]
* SCD (308507881): stearoyl-CoA desaturase (Delta-9 desaturase) [K00507; EC 1.14.19.1]
* ST6GAL2 (308506318): beta-galactoside alpha-2,6-sialyltransferase (sialyltransferase 2) [K00779; EC 2.4.3.1]
* ATP4A (308489977): H+/K+-exchanging ATPase subunit alpha [K01542; EC 7.2.2.19]
* ATP4B (308497072): H+/K+-exchanging ATPase subunit beta [K01543; EC 7.2.2.19]
* ATP12A (308496606): non-gastric H+/K+-exchanging ATPase [K01544; EC 7.2.2.19]
* GLCE (308498357): heparosan-N-sulfate-glucuronate 5-epimerase [K01793; EC 5.1.3.17]
* ATP5PB (308487113): F-type H+-transporting ATPase subunit b [K02127]
* LOC308493312 (308493312): F-type H+-transporting ATPase subunit e [K02129]
* LOC308490350 (308490350): F-type H+-transporting ATPase subunit f [K02130]
* ATP5MF (308500011): F-type H+-transporting ATPase subunit f [K02130]
* ATP5F1A (308510039): F-type H+-transporting ATPase subunit alpha [K02132]
* ATP5F1B (308502276): F-type H+-transporting ATPase subunit beta [K02133; EC 7.1.2.2]
* ATP5F1E (308491257): F-type H+-transporting ATPase subunit epsilon [K02135]
* LOC308494196 (308494196): F-type H+-transporting ATPase subunit gamma [K02136]
* ATP5F1C (308499775): F-type H+-transporting ATPase subunit gamma [K02136]
* LOC308506046 (308506046): F-type H+-transporting ATPase subunit gamma [K02136]
* LOC308487347 (308487347): F-type H+-transporting ATPase subunit d [K02138]
* ATP5PD (308488038): F-type H+-transporting ATPase subunit d [K02138]
* LOC308494871 (308494871): F-type H+-transporting ATPase subunit d [K02138]
* LOC308488738 (308488738): F-type H+-transporting ATPase subunit g [K02140]
* LOC308492423 (308492423): F-type H+-transporting ATPase subunit g [K02140]
* LOC308500336 (308500336): F-type H+-transporting ATPase subunit g [K02140]
* LOC308502404 (308502404): F-type H+-transporting ATPase subunit g [K02140]
* ATP5MG (308503675): F-type H+-transporting ATPase subunit g [K02140]
* LOC308504843 (308504843): F-type H+-transporting ATPase subunit g [K02140]
* LOC308506821 (308506821): F-type H+-transporting ATPase subunit g [K02140]
* ATP6V1H (308506940): V-type H+-transporting ATPase subunit H [K02144]
* ATP6V1B1 (308505580): V-type H+-transporting ATPase subunit B [K02147]
* ATP6V1B2 (308509102): V-type H+-transporting ATPase subunit B [K02147]
* ATP6V1C2 (308506271): V-type H+-transporting ATPase subunit C [K02148]
* ATP6V1C1 (308506608): V-type H+-transporting ATPase subunit C [K02148]
* ATP6V1D (308498199): V-type H+-transporting ATPase subunit D [K02149]
* ATP6V1E1 (308502118): V-type H+-transporting ATPase subunit E [K02150]
* ATP6V1E2 (308505672): V-type H+-transporting ATPase subunit E [K02150]
* ATP6V1G3 (308493255): V-type H+-transporting ATPase subunit G [K02152]
* LOC308494973 (308494973): V-type H+-transporting ATPase subunit G [K02152]
* ATP6V1G2 (308495099): V-type H+-transporting ATPase subunit G [K02152]
* ATP6V1G1 (308504536): V-type H+-transporting ATPase subunit G [K02152]
* LOC308506635 (308506635): V-type H+-transporting ATPase subunit G [K02152]
* ATP6V0E1 (308491772): V-type H+-transporting ATPase subunit e [K02153]
* ATP6V0E2 (308492999): V-type H+-transporting ATPase subunit e [K02153]
* ATP6V0A1 (308488916): V-type H+-transporting ATPase subunit a [K02154]
* ATP6V0A2 (308492369): V-type H+-transporting ATPase subunit a [K02154]
* ATP6V0A4 (308492812): V-type H+-transporting ATPase subunit a [K02154]
* TCIRG1 (308503143): V-type H+-transporting ATPase subunit a [K02154]
* COX17 (308509009): cytochrome c oxidase assembly protein subunit 17 [K02260]
* COX4I1 (308489774): cytochrome c oxidase subunit 4 [K02263]
* COX4I2 (308490921): cytochrome c oxidase subunit 4 [K02263]
* COX5A (308498461): cytochrome c oxidase subunit 5a [K02264]
* COX6A1 (308492442): cytochrome c oxidase subunit 6a [K02266]
* COX6A2 (308493805): cytochrome c oxidase subunit 6a [K02266]
* COX6B2 (308489618): cytochrome c oxidase subunit 6b [K02267]
* COX6B1 (308489782): cytochrome c oxidase subunit 6b [K02267]
* LOC308495300 (308495300): cytochrome c oxidase subunit 6b [K02267]
* LOC308498971 (308498971): cytochrome c oxidase subunit 6b [K02267]
* LOC308492909 (308492909): cytochrome c oxidase subunit 6c [K02268]
* LOC308496936 (308496936): cytochrome c oxidase subunit 6c [K02268]
* LOC308501385 (308501385): cytochrome c oxidase subunit 6c [K02268]
* COX6C (308506839): cytochrome c oxidase subunit 6c [K02268]
* LOC308507427 (308507427): cytochrome c oxidase subunit 6c [K02268]
* LOC308507486 (308507486): cytochrome c oxidase subunit 6c [K02268]
* LOC308509489 (308509489): cytochrome c oxidase subunit 6c [K02268]
* COX7A2 (308490507): cytochrome c oxidase subunit 7a [K02270]
* COX7A1 (308490617): cytochrome c oxidase subunit 7a [K02270]
* LOC308501816 (308501816): cytochrome c oxidase subunit 7a [K02270]
* LOC308503697 (308503697): cytochrome c oxidase subunit 7a [K02270]
* COX7A2L (308505964): cytochrome c oxidase subunit 7a [K02270]
* LOC308494910 (308494910): cytochrome c oxidase subunit 7b [K02271]
* COX7B (308495361): cytochrome c oxidase subunit 7b [K02271]
* COX7B2 (308499570): cytochrome c oxidase subunit 7b [K02271]
* LOC308508311 (308508311): cytochrome c oxidase subunit 7b [K02271]
* LOC308509971 (308509971): cytochrome c oxidase subunit 7b [K02271]
* LOC308494726 (308494726): cytochrome c oxidase subunit 7c [K02272]
* LOC308496792 (308496792): cytochrome c oxidase subunit 7c [K02272]
* LOC308497633 (308497633): cytochrome c oxidase subunit 7c [K02272]
* COX7C (308499825): cytochrome c oxidase subunit 7c [K02272]
* LOC308499850 (308499850): cytochrome c oxidase subunit 8 [K02273]
* COX8A (308504281): cytochrome c oxidase subunit 8 [K02273]
* ATP6V0B (308501443): V-type H+-transporting ATPase 21kDa proteolipid subunit [K03661]
* NDUFV3 (308509934): NADH dehydrogenase (ubiquinone) flavoprotein 3 [K03944]
* NDUFA2 (308491698): NADH dehydrogenase (ubiquinone) 1 alpha subcomplex subunit 2 [K03946]
* NDUFA3 (308489475): NADH dehydrogenase (ubiquinone) 1 alpha subcomplex subunit 3 [K03947]
* NDUFA8 (308505206): NADH dehydrogenase (ubiquinone) 1 alpha subcomplex subunit 8 [K03952]
* NDUFA9 (308502102): NADH dehydrogenase (ubiquinone) 1 alpha subcomplex subunit 9 [K03953]
* NDUFAB1 (308493697): NADH dehydrogenase (ubiquinone) 1 alpha/beta subcomplex 1, acyl-carrier protein [K03955]
* NDUFB2 (308493017): NADH dehydrogenase (ubiquinone) 1 beta subcomplex subunit 2 [K03958]
* NDUFB3 (308499077): NADH dehydrogenase (ubiquinone) 1 beta subcomplex subunit 3 [K03959]
* NDUFB5 (308487027): NADH dehydrogenase (ubiquinone) 1 beta subcomplex subunit 5 [K03961]
* NDUFB8 (308508148): NADH dehydrogenase (ubiquinone) 1 beta subcomplex subunit 8 [K03964]
* NDUFB10 (308493884): NADH dehydrogenase (ubiquinone) 1 beta subcomplex subunit 10 [K03966]
* GPAA1 (308507004): GPI-anchor transamidase subunit GAA1 [K05289]
* PIGK (308501161): GPI-anchor transamidase subunit K [K05290]
* PIGS (308488269): GPI-anchor transamidase subunit S [K05291]
* PIGT (308490659): GPI-anchor transamidase subunit T [K05292]
* LOC308491700 (308491700): cytochrome c [K08738]
* LOC308507958 (308507958): cytochrome c [K08738]
* CYCS (308510607): cytochrome c [K08738]
* NDUFB11 (308494244): NADH dehydrogenase (ubiquinone) 1 beta subcomplex subunit 11 [K11351]
* NDUFA12 (308502868): NADH dehydrogenase (ubiquinone) 1 alpha subcomplex subunit 12 [K11352]
* LOC308492003 (308492003): NADH dehydrogenase (ubiquinone) 1 alpha subcomplex subunit 13 [K11353]
* NDUFA13 (308508736): NADH dehydrogenase (ubiquinone) 1 alpha subcomplex subunit 13 [K11353]
* PFKFB2 (308487895): 6-phosphofructo-2-kinase / fructose-2,6-biphosphatase 2 [K19029; EC 2.7.1.105, 3.1.3.46]

This pathway is Metabolic pathways - Rhinolophus hipposideros (lesser horseshoe bat).
KEGG pathway rhii01100

Modules complete in this genome:
* Thyroid hormone biosynthesis, tyrosine => triiodothyronine/thyroxine (M00043)
* C10-C20 isoprenoid biosynthesis, non-plant eukaryotes (M00367)
* Ubiquinone biosynthesis, eukaryotes, 4-hydroxybenzoate + polyprenyl-PP => ubiquinone (M00128)
* De novo purine biosynthesis, PRPP + glutamine => IMP (M00048)
* Adenine ribonucleotide biosynthesis, IMP => ADP,ATP (M00049)
* Inositol phosphate metabolism, PI=> PIP2 => Ins(1,4,5)P3 => Ins(1,3,4,5)P4 (M00130)
* beta-Oxidation, acyl-CoA synthesis (M00086)
* Lactosylceramide biosynthesis (M00066)
* Glycosaminoglycan biosynthesis, chondroitin sulfate backbone (M00058)
* Glycosaminoglycan biosynthesis, heparan sulfate backbone (M00059)
* Catecholamine biosynthesis, tyrosine => dopamine => noradrenaline => adrenaline (M00042)
* Creatine pathway (M00047)
* Acylglycerol degradation (M00098)
* Sphingosine biosynthesis (M00099)
* UDP-Glc biosynthesis, Glc => UDP-Glc (M00549)
* V-type ATPase, eukaryotes (M00160)
* Fatty acid biosynthesis, elongation (M00083)
* Fatty acid elongation in mitochondria (M00085)
* beta-Oxidation (M00087)
* Phosphatidylethanolamine (PE) biosynthesis, ethanolamine => PE (M00092)
* beta-Oxidation, peroxisome, tri/dihydroxycholestanoyl-CoA => choloyl/chenodeoxycholoyl-CoA (M00862)
* Betaine metabolism, animals, betaine => glycine (M00974)
* NAD biosynthesis, tryptophan => quinolinate => NAD (M00912)
* GPI-anchor remodeling (M00983)
* UDP-GlcNAc biosynthesis, GlcNAc => UDP-GlcNAc (M01003)
* GDP-Man biosynthesis, Man => GDP-Man (M01015)
